Cardiolipin Biosynthesis CL(15:1(9Z)/15:1(11Z)/18:0/18:1(9Z)) (PW012170)

Organism: Saccharomyces cerevisiae S288C
Source: YMDB

Proteins:
Probable 1-acyl-sn-glycerol-3-phosphate acyltransferase (SLC1, YDL052C, P33333); Glycerol-3-phosphate O-acyltransferase 1 (GPT1, YBL011W, P32784); Glycerol-3-phosphate O-acyltransferase 2 (GPT2, YKR067W, P36148); Lysophospholipid acyltransferase (ALE1, YOR175C, Q08548); CDP-diacylglycerol--glycerol-3-phosphate 3-phosphatidyltransferase (PGS1, YCL004W, P25578); Phosphatidate cytidylyltransferase (CDS1, YBR029C, P38221); Cardiolipin synthase (CRD1, YDL142C, Q07560); Lipase 5 (TGL5, YOR081C, Q12043); Lipase 4 (TGL4, YKR089C, P36165); Phosphatidylglycerophosphatase GEP4, mitochondrial (GEP4, YHR100C, P38812); Taz1p (N1NWI7); Cld1p (N1P9W4); Mitochondrial distribution and morphology protein 35 (MDM35, YKL053C-A, O60200); Mitochondrial distribution and morphology protein 10 (MDM10, YAL010C, P18409); Maintenance of mitochondrial morphology protein 1 (MMM1, YLL006W, P41800); Mitochondrial distribution and morphology protein 34 (MDM34, YGL219C, P53083); Phosphatidate cytidylyltransferase, mitochondrial (TAM41, YGR046W, P53230); Protein UPS1, mitochondrial (UPS1, YLR193C, Q05776); Lysophosphatidic acid:oleoyl-CoA acyltransferase 1 (LOA1, YPR139C, Q06508); Mitochondrial distribution and morphology protein 12 (MDM12, YOL009C, Q92328)

Metabolites:
Coenzyme A; Glycerol 3-phosphate; Pyrophosphate; LPA(16:0/0:0); Cytidine triphosphate; Palmityl-CoA; Dihydroxyacetone phosphate; Cytidine monophosphate; NADPH; NADP; hexadec-2-enoyl-CoA; palmitoyl-CoA; hydron; water; phosphate; PA(16:0/16:1(9Z)); CL(15:1(9Z)/15:1(11Z)/18:0/18:1(9Z)); 1-MLCL(0:0/16:0/16:0/16:0); 2-MLCL(16:0/16:0/16:0/0:0); CDP-DG(15:1(9Z)/15:1(11Z)); CDP-DG(18:0/18:1(9Z)); PA(15:1(9Z)/15:1(11Z)); PGP(15:1(9Z)/15:1(11Z)); PG(15:1(9Z)/15:1(11Z)); Glycerone phosphate

Reactions of these enzymes among the pathway's metabolites:
1. PA(15:1(9Z)/15:1(11Z)) + Hydrogen Ion + Cytidine triphosphate => Pyrophosphate + CDP-DG(15:1(9Z)/15:1(11Z)); enzyme: Phosphatidate cytidylyltransferase (CDS1), Phosphatidate cytidylyltransferase, mitochondrial (TAM41)
2. CDP-DG(15:1(9Z)/15:1(11Z)) + Glycerol 3-phosphate => PGP(15:1(9Z)/15:1(11Z)) + Hydrogen Ion + Cytidine monophosphate; enzyme: CDP-diacylglycerol--glycerol-3-phosphate 3-phosphatidyltransferase (PGS1)
3. PGP(15:1(9Z)/15:1(11Z)) + Water => Phosphate + PG(15:1(9Z)/15:1(11Z)); enzyme: Phosphatidylglycerophosphatase GEP4, mitochondrial (GEP4)
4. PG(15:1(9Z)/15:1(11Z)) + CDP-DG(18:0/18:1(9Z)) => Cytidine monophosphate + Hydrogen Ion + CL(15:1(9Z)/15:1(11Z)/18:0/18:1(9Z)); enzyme: Cardiolipin synthase (CRD1)
5. CL(15:1(9Z)/15:1(11Z)/18:0/18:1(9Z)) => 1-MLCL(0:0/16:0/16:0/16:0); enzyme: Cld1p (N1P9W4)
6. 2-MLCL(16:0/16:0/16:0/0:0) => CL(15:1(9Z)/15:1(11Z)/18:0/18:1(9Z)); enzyme: Taz1p (N1NWI7)